Nucleotide Metabolism in an organism or community that the file does not name
Subsystem of SRR9222053.asm1 (Gibbons-Lab/2021_microbiome_course_data), a genome-scale metabolic model of an organism or community that the file does not name. It holds 40 reactions and 17 genes.
The model file names no subsystems; reactions are grouped by the subsystem or pathway that their identifiers have in BiGG, VMH, KEGG or MetaCyc, so a group may be only a fragment of its pathway.

1. Adenylate kinase (Inorganic triphosphate), EC 2.7.4.3
   AMP + Inorganic triphosphate ⇌ ADP + Diphosphate  (cytosol)
   Genes: k141_149_8

2. Adenylate kinase (Inorganic triphosphate)
   AMP + Inorganic triphosphate ⇌ ADP + Diphosphate  (cytosol)
   Genes: k141_149_8

3. ADPribose diphosphatase
   ADPribose + H2O → AMP + Alpha-D-Ribose 5-phosphate + 2 H+  (cytosol)
   Genes: k141_693_27

4. NCAIR synthetase and NCAIR mutase
   5-amino-1-(5-phospho-D-ribosyl)imidazole + ATP + Bicarbonate → 5-amino-1-(5-phospho-D-ribosyl)imidazole-4-carboxylate + ADP + H+ + Phosphate  (cytosol)
   Genes: k141_195_21 and k141_195_22

5. Carbamate kinase
   ATP + CO2 + Ammonium → ADP + Carbamoyl phosphate + 2 H+  (cytosol)
   Genes: k141_693_67

6. Aspartate carbamoyltransferase
   L-Aspartate + Carbamoyl phosphate → N-Carbamoyl-L-aspartate + H+ + Phosphate  (cytosol)
   Genes: k141_672_218

7. DTTP cytidine 5'-phosphotransferase
   Cytidine + DTTP ⇌ CMP + DTDP + H+  (cytosol)
   Genes: k141_672_52

8. NAD kinase dTTP
   DTTP + NAD+ ⇌ DTDP + NADP+ + H+  (cytosol)
   Genes: k141_665_44

9. CMP deaminase, EC 3.5.4.12
   CMP + H2O + H+ → Ammonium + UMP  (cytosol)
   Genes: k141_693_184

10. CTP synthase  NH3, EC 6.3.4.2
   ATP + Ammonium + UTP → ADP + CTP + 2 H+ + Phosphate  (cytosol)
   Genes: k141_122_33

11. Cytidine kinase (ATP)
   ATP + Cytidine → ADP + CMP + H+  (cytosol)
   Genes: k141_672_52

12. Cytidine kinase (GTP)
   Cytidine + GTP → CMP + GDP + H+  (cytosol)
   Genes: k141_672_52

13. Cytidylate kinase (dCMP,dGTP)
   Cytidine + DGTP ⇌ CMP + DGDP + H+  (cytosol)
   Genes: k141_672_52

14. DATP cytidine 5'-phosphotransferase
   Cytidine + DATP → CMP + DADP + H+  (cytosol)
   Genes: k141_672_52

15. DATP uridine 5'-phosphotransferase
   DATP + Uridine → DADP + UMP + H+  (cytosol)
   Genes: k141_672_52

16. DCTP cytidine 5'-phosphotransferase
   Cytidine + DCTP → CMP + DCDP + H+  (cytosol)
   Genes: k141_672_52

17. DGTP uridine 5'-phosphotransferase
   DGTP + Uridine → DGDP + UMP + H+  (cytosol)
   Genes: k141_672_52

18. Dihydoorotic acid dehydrogenase NAD
   (S)-Dihydroorotate + NAD+ → H+ + NADH + Orotate  (cytosol)
   Genes: k141_694_4 and k141_694_5

19. DTTP uridine 5'-phosphotransferase
   DTTP + Uridine → DTDP + UMP + H+  (cytosol)
   Genes: k141_672_52

20. DUTP cytidine 5'-phosphotransferase
   Cytidine + DUTP → CMP + DUDP + H+  (cytosol)
   Genes: k141_672_52

21. Deoxyuridine phosphorylase
   Deoxyuridine + Phosphate ⇌ 2-Deoxy-D-ribose 1-phosphate + Uracil  (cytosol)
   Genes: k141_672_171 or k141_694_10

22. Purine-nucleoside phosphorylase (Deoxyadenosine)
   Deoxyadenosine + Phosphate ⇌ 2-Deoxy-D-ribose 1-phosphate + Adenine  (cytosol)
   Genes: k141_694_10

23. Purine-nucleoside phosphorylase (Deoxyguanosine)
   Deoxyguanosine + Phosphate ⇌ 2-Deoxy-D-ribose 1-phosphate + Guanine  (cytosol)
   Genes: k141_694_10

24. Purine-nucleoside phosphorylase (Deoxyinosine)
   Deoxyinosine + Phosphate ⇌ 2-Deoxy-D-ribose 1-phosphate + Hypoxanthine  (cytosol)
   Genes: k141_694_10

25. Purine-nucleoside phosphorylase (Inosine)
   Inosine + Phosphate ⇌ Hypoxanthine + Alpha-D-Ribose 1-phosphate  (cytosol)
   Genes: k141_694_10

26. Purine-nucleoside phosphorylase (Adenosine)
   Adenosine + Phosphate ⇌ Adenine + Alpha-D-Ribose 1-phosphate  (cytosol)
   Genes: k141_694_10

27. Purine-nucleoside phosphorylase (Xanthosine)
   Phosphate + Xanthosine ⇌ Alpha-D-Ribose 1-phosphate + Xanthine  (cytosol)
   Genes: k141_694_10

28. Pyrimidine-nucleoside phosphorylase (cytosine)
   Cytidine + Phosphate ⇌ Cytosine + Alpha-D-Ribose 1-phosphate  (cytosol)
   Genes: k141_672_171

29. DUTP uridine 5'-phosphotransferase
   DUTP + Uridine → DUDP + UMP + H+  (cytosol)
   Genes: k141_672_52

30. Glutamyl-tRNA synthetase
   ATP + L-Glutamate + TRNA (Glu) → AMP + L-Glutamyl-tRNA(Glu) + Diphosphate  (cytosol)
   Genes: k141_178_16

31. 5-Methylcytosine aminohydrolase, EC 3.5.4.1
   5-Methylcytosine + H2O + H+ → Ammonium + Thymine  (cytosol)
   Genes: k141_251_8

32. Purine-nucleoside phosphorylase (Guanosine)
   Guanosine + Phosphate → Guanine + Alpha-D-Ribose 1-phosphate  (cytosol)
   Genes: k141_694_10

33. Pyrimidine-nucleoside phosphorylase (uracil)
   Phosphate + Uridine → Alpha-D-Ribose 1-phosphate + Uracil  (cytosol)
   Genes: k141_672_171

34. UTP cytidine 5'-phosphotransferase
   Cytidine + UTP → CMP + UDP + H+  (cytosol)
   Genes: k141_672_52

35. DCTP uridine 5'-phosphotransferase
   DCTP + Uridine → DCDP + UMP + H+  (cytosol)
   Genes: k141_672_52

36. UTP uridine 5'-phosphotransferase
   Uridine + UTP → UDP + UMP + H+  (cytosol)
   Genes: k141_672_52

37. Uridine kinase (ATP:Uridine)
   ATP + Uridine → ADP + UMP + H+  (cytosol)
   Genes: k141_672_52

38. Uridine kinase (GTP:Uridine)
   GTP + Uridine → GDP + UMP + H+  (cytosol)
   Genes: k141_672_52

39. Uridine kinase (ITP:Uridine)
   ITP + Uridine → IDP + UMP + H+  (cytosol)
   Genes: k141_672_52

40. ITP cytidine 5'-phosphotransferase
   Cytidine + ITP → CMP + IDP + H+  (cytosol)
   Genes: k141_693_180